One subsystem of GCA_000026225.1 (dienerlab/2026_strain_course), a genome-scale metabolic model of an organism or community that the file does not name: 5 reactions and 5 genes.

- H2O + L-Glutamine => NH3 + L-Glutamate in the cytosol. L-Glutamine amidohydrolase (EC 3.5.1.38, 3.5.1.1), encoded by CU928158_2_1996 or CU928158_2_1212.
- ATP + L-Glutamate + tRNA-Glu => PPi + H+ + AMP + L-Glutamyl-tRNA-Glu in the cytosol. L-Glutamate:tRNA(Glu) ligase (AMP-forming) (EC 6.1.1.17), encoded by CU928158_2_709.
- H2O + L-Asparagine => NH3 + L-Aspartate in the cytosol. L-Asparagine amidohydrolase (EC 3.5.1.38, 3.5.1.1), encoded by CU928158_2_1996 or CU928158_2_1212.
- L-Aspartate => NH3 + Fumarate in the cytosol. L-Aspartate ammonia-lyase (EC 4.3.1.1), encoded by CU928158_2_1996 or CU928158_2_1212 or CU928158_2_1336 or CU928158_2_3963.
- H2O + D-Glutamine => NH3 + D-Glutamate in the cytosol. D-Glutamine amidohydrolase (EC 3.5.1.38, 3.5.1.1), encoded by CU928158_2_1996 or CU928158_2_1212.

Subsystem: glutaminyl-tRNAgln biosynthesis via transamidation